Pathway: Cationic antimicrobial peptide (CAMP) resistance - Enterobacter kobei DSM 13645
KEGG pathway ekb01503
Organism: Enterobacter kobei DSM 13645 (Prokaryotes > Bacteria > Enterobacteria > Enterobacter)
The steps and any description are KEGG's general ones. This genome's genes are matched to them by orthology.
Only part of this genome's gene assignments is listed here.
Class: Human Diseases > Drug resistance: antimicrobial

Cationic antimicrobial peptides (CAMPs) play an important role in host defense against microbial infection and are key components of the innate immune response. These are found among all classes of life ranging from prokaryotes to humans. In addition to the natural peptides, thousands of synthetic variants have been produced. CAMPs weaken the integrity of the bacterial inner and outer membranes and subsequently kill bacterial cells. On the other hand, bacteria have developed a number of mechanisms against CAMPs. These resistance mechanisms include decreased affinity to CAMPs by substitution of anionic cell surface constituents with cationic molecules; biosynthesis and crosslinking of cell envelope components; external trapping mechanisms that bind or neutralize the CAMPs by direct secretion of proteins, or the release of CAMPs binding molecules from the host cell surface; membrane efflux pumps; and production of peptidases.

Interactions and regulation (reference wiring, genes placed by orthology)
  C18G peptide activates BFV64_08740 [phoQ].
  BFV64_08740 [phoQ] activates BFV64_08745 [phoP].
  BFV64_08745 [phoP] induces expression of pagP, BFV64_22150 [arnB], BFV64_22145 [arnC], BFV64_22140 [arnA], BFV64_22135 [arnD], BFV64_22130 [arnT] and BFV64_22125 [arnE].
  BFV64_20815 [basS] activates BFV64_20810 [basR].
  BFV64_20810 [basR] induces expression of BFV64_22150 [arnB], BFV64_22145 [arnC], BFV64_22140 [arnA], BFV64_22135 [arnD], BFV64_22130 [arnT], BFV64_22125 [arnE] and BFV64_09680 [eptA]/BFV64_17340 [eptA].
  BFV64_12285 [sapA] binds BFV64_12290 [sapB].
  BFV64_23055 [cpxA] activates BFV64_23050 [cpxR].
  BFV64_23050 [cpxR] induces expression of amiC/BFV64_01720 [amiABC]/BFV64_16245 [amiABC], BFV64_08655 [ldtA_B_C_E], BFV64_03800 [degP], BFV64_23330 [dsbA] and BFV64_21810 [PPIA].
  BFV64_12300 [sapD] binds BFV64_12290 [sapB].
  BFV64_12305 [sapF] binds BFV64_12295 [sapC].
  BFV64_05150 [acrA] binds BFV64_05145 [acrB].
  The complex of BFV64_05150 [acrA] + BFV64_05145 [acrB] binds BFV64_19680 [tolC].
  BFV64_03895 [lpxA] activates KDO2-lipid A.
  BFV64_07930 [dltD] binds BFV64_07925 [dltB].
  BFV64_07915 [dltC] binds D-Alanine.

Genes
  BFV64_03895: acyl-[acyl-carrier-protein]--UDP-N-acetylglucosamine O-acyltransferase [K00677; EC 2.3.1.129]
  BFV64_01720: N-acetylmuramoyl-L-alanine amidase AmiB [K01448; EC 3.5.1.28]
  BFV64_16245: N-acetylmuramoyl-L-alanine amidase [K01448; EC 3.5.1.28]
  amiC (BFV64_18730): N-acetylmuramoyl-L-alanine amidase [K01448; EC 3.5.1.28]
  BFV64_07920: D-alanine--poly(phosphoribitol) ligase [K03367; EC 6.1.1.13]
  BFV64_05150: efflux transporter periplasmic adaptor subunit [K03585]
  BFV64_23330: protein disulfide isomerase [K03673; EC 1.8.4.15]
  BFV64_07925: membrane protein involved in D-alanine export [K03739]
  BFV64_07930: D-alanine transfer protein [K03740]
  BFV64_09680: phosphoethanolamine transferase EptA [K03760; EC 2.7.8.43]
  BFV64_17340: phosphoethanolamine transferase [K03760; EC 2.7.8.43]
  BFV64_21810: peptidylprolyl isomerase [K03767; EC 5.2.1.8]
  BFV64_03800: serine endoprotease [K04771; EC 3.4.21.107]
  BFV64_22130: 4-amino-4-deoxy-L-arabinose lipid A transferase [K07264; EC 2.4.2.43]
  BFV64_08740: sensor protein PhoQ [K07637; EC 2.7.13.3]
  BFV64_23055: two-component system sensor histidine kinase CpxA [K07640; EC 2.7.13.3]
  BFV64_20815: two-component system sensor histidine kinase BasS [K07643; EC 2.7.13.3]
  BFV64_08745: DNA-binding response regulator [K07660]
  BFV64_23050: DNA-binding response regulator [K07662]
  BFV64_20810: two-component system response regulator BasR [K07771]
  BFV64_22150: UDP-4-amino-4-deoxy-L-arabinose--oxoglutarate aminotransferase [K07806; EC 2.6.1.87]
  BFV64_22140: bifunctional UDP-glucuronic acid oxidase/UDP-4-amino-4-deoxy-L-arabinose formyltransferase [K10011; EC 2.1.2.13, 1.1.1.305]
  BFV64_22145: undecaprenyl-phosphate 4-deoxy-4-formamido-L-arabinose transferase [K10012; EC 2.4.2.53]
  BFV64_19680: outer membrane channel protein TolC [K12340]
  BFV64_22125: 4-amino-4-deoxy-L-arabinose-phospho-UDP flippase [K12962]
  pagP (BFV64_05910): phospholipid:lipid A palmitoyltransferase [K12973; EC 2.3.1.251]
  BFV64_00845: phosphoethanolamine transferase [K12975; EC 2.7.8.42]
  BFV64_22135: 4-deoxy-4-formamido-L-arabinose-phosphoundecaprenol deformylase [K13014; EC 3.5.1.-]
  BFV64_07915: hypothetical protein [K14188; EC 6.1.1.13]
  BFV64_05145: aminoglycoside/multidrug transporter permease [K18138]
  BFV64_12285: peptide ABC transporter substrate-binding protein SapA [K19226]
  BFV64_12290: antimicrobial peptide ABC transporter permease SapB [K19227]
  BFV64_12295: antimicrobial peptide ABC transporter permease SapC [K19228]
  BFV64_12300: peptide ABC transporter ATP-binding protein [K19229]
  BFV64_12305: peptide ABC transporter ATP-binding protein [K19230]
  BFV64_08655: peptigoglycan-binding protein LysM [K19236]

Related pathways
  Amino sugar and nucleotide sugar metabolism; Lipopolysaccharide biosynthesis; Two-component system
